Roseobacter-litoralis-strain-B14 (27410/27410-2020-group-project-group11_-roseobacter): Glutamate metabolism
Organism: Roseobacter litoralis
5 reactions and 12 genes.
The model file names no subsystems; reactions are grouped by the subsystem or pathway that their identifiers have in BiGG, VMH, KEGG or MetaCyc, so a group may be only a fragment of its pathway.

1. Glutamine synthetase, EC 6.3.1.2
   ATP + L-Glutamate + Ammonium -> ADP + L-Glutamine + H+ + Phosphate  (cytosol)
   Genes: WP_187430249.1 or WP_187430813.1 or WP_187431262.1 or (WP_187430813.1 and WP_187432223.1)

2. Glutamate synthase  NADH2, EC 1.4.1.14
   2-Oxoglutarate + L-Glutamine + H+ + Nicotinamide adenine dinucleotide - reduced -> 2 L-Glutamate + Nicotinamide adenine dinucleotide  (cytosol)
   Genes: WP_187428889.1 or WP_187429114.1 or WP_187429557.1

3. Glutamate dehydrogenase  NAD, EC 1.4.1.4
   L-Glutamate + H2O + Nicotinamide adenine dinucleotide -> 2-Oxoglutarate + H+ + Nicotinamide adenine dinucleotide - reduced + Ammonium  (cytosol)
   Genes: WP_187429670.1 or WP_187429681.1

4. Glutamate dehydrogenase (NADP), EC 1.4.1.4
   L-Glutamate + H2O + Nicotinamide adenine dinucleotide phosphate <-> 2-Oxoglutarate + H+ + Nicotinamide adenine dinucleotide phosphate - reduced + Ammonium  (cytosol)
   Genes: WP_187429681.1

5. Glutamate synthase (NADPH), EC 1.4.1.13
   2-Oxoglutarate + L-Glutamine + H+ + Nicotinamide adenine dinucleotide phosphate - reduced -> 2 L-Glutamate + Nicotinamide adenine dinucleotide phosphate  (cytosol)
   Genes: WP_187429111.1 or WP_187429114.1 or WP_187430812.1 or (WP_187428985.1 and WP_187430812.1) or (WP_187429111.1 and WP_187429114.1)

Genes: WP_187430249.1, WP_187430813.1, WP_187431262.1, WP_187432223.1, WP_187429670.1, WP_187429681.1, WP_187428889.1, WP_187429114.1, WP_187429557.1, WP_187429111.1, WP_187430812.1, WP_187428985.1